# Tryptophan metabolism - Streptomyces sp. RPA4-2
KEGG pathway srpz00380
Organism: Streptomyces sp. RPA4-2 (Prokaryotes > Bacteria > Actinomycetota > Streptomyces)
Derived from the reference map by orthology, which does not show that the pathway is active here.
Class: Metabolism > Amino acid metabolism

## Reactions
- L-Tryptophan => L-Formylkynurenine. L-Tryptophan + Oxygen <=> L-Formylkynurenine (R00678, EC 1.13.11.11). Catalysed by tryptophan 2,3-dioxygenase: HEP85_22055.
- 3-Hydroxy-L-kynurenine => 3-Hydroxyanthranilate. 3-Hydroxy-L-kynurenine + H2O <=> 3-Hydroxyanthranilate + L-Alanine (R02668, EC 3.7.1.3). Catalysed by kynureninase: kynU (HEP85_22060).
- L-Tryptophan => Indole. L-Tryptophan + H2O <=> Indole + Pyruvate + Ammonia (R00673, EC 4.1.99.1). Catalysed by tryptophanase: HEP85_33565.
- 3-Hydroxyanthranilate => Cinnavalininate. 2 3-Hydroxyanthranilate + 4 Oxygen <=> Cinnavalininate + 2 Superoxide + 2 Hydrogen peroxide + 2 H+ (R02670, EC 1.11.1.21, 1.11.1.6). Catalysed by catalase: HEP85_25780, HEP85_26540, HEP85_31060; catalase-peroxidase: katG (HEP85_42820).
- Indolepyruvate => Indole-3-acetaldehyde. Indolepyruvate <=> Indole-3-acetaldehyde + CO2 (R01974, EC 4.1.1.74). Catalysed by indolepyruvate decarboxylase: HEP85_43600.
- Indole-3-acetaldehyde => Indole-3-acetate. Indole-3-acetaldehyde + NAD+ + H2O <=> Indole-3-acetate + NADH + H+ (R02678, EC 1.2.1.3). Catalysed by aldehyde dehydrogenase (NAD+): HEP85_04080, HEP85_05085, HEP85_09400, HEP85_12905, HEP85_22635, HEP85_25100.
- (Indol-3-yl)acetamide => Indole-3-acetate. (Indol-3-yl)acetamide + H2O <=> Indole-3-acetate + Ammonia (R03096, EC 3.5.1.4). Catalysed by amidase: HEP85_33950, HEP85_34320.
- 3-Indoleacetonitrile => Indole-3-acetate. 3-Indoleacetonitrile + 2 H2O <=> Indole-3-acetate + Ammonia (R03093, EC 3.5.5.1). Catalysed by nitrilase: HEP85_38770.
- L-Formylkynurenine => Formylanthranilate. L-Formylkynurenine + H2O <=> Formylanthranilate + L-Alanine (R03936, EC 3.7.1.3). Catalysed by kynureninase: kynU.
- L-Kynurenine => Anthranilate. L-Kynurenine + H2O <=> Anthranilate + L-Alanine (R00987, EC 3.7.1.3). Catalysed by kynureninase: kynU.
- 2-Oxoadipate => Glutaryl-CoA. 2-Oxoadipate + CoA + NAD+ <=> Glutaryl-CoA + CO2 + NADH + H+ (R01933, EC 1.2.1.-). Catalysed by dihydrolipoyl dehydrogenase: lpdA (HEP85_12150), lpdA (HEP85_35075); 2-oxoglutarate dehydrogenase E2 component (dihydrolipoamide succinyltransferase): HEP85_37095.
- Glutaryl-CoA => Crotonoyl-CoA. Glutaryl-CoA + Electron-transferring flavoprotein <=> Crotonoyl-CoA + Reduced electron-transferring flavoprotein + CO2 (R02488, EC 1.3.8.6). Catalysed by glutaryl-CoA dehydrogenase: HEP85_01620, HEP85_09650, HEP85_32935.
- Crotonoyl-CoA => (S)-3-Hydroxybutanoyl-CoA. (S)-3-Hydroxybutanoyl-CoA <=> Crotonoyl-CoA + H2O (R03026, EC 4.2.1.17). Catalysed by enoyl-CoA hydratase: HEP85_27815; 3-hydroxyacyl-CoA dehydrogenase / enoyl-CoA hydratase / 3-hydroxybutyryl-CoA epimerase: HEP85_33230.
- (S)-3-Hydroxybutanoyl-CoA => Acetoacetyl-CoA. (S)-3-Hydroxybutanoyl-CoA + NAD+ <=> Acetoacetyl-CoA + NADH + H+ (R01975, EC 1.1.1.35). Catalysed by 3-hydroxyacyl-CoA dehydrogenase / enoyl-CoA hydratase / 3-hydroxybutyryl-CoA epimerase: HEP85_33230.
- Acetoacetyl-CoA => Acetyl-CoA. 2 Acetyl-CoA <=> CoA + Acetoacetyl-CoA (R00238, EC 2.3.1.9). Catalysed by acetyl-CoA C-acetyltransferase: HEP85_04455, HEP85_17070, HEP85_27525, HEP85_33225.
- 5-Hydroxyindoleacetaldehyde => 5-Hydroxyindoleacetate. 5-Hydroxyindoleacetaldehyde + NAD+ + H2O <=> 5-Hydroxyindoleacetate + H+ + NADH (R04903, EC 1.2.1.3). Catalysed by aldehyde dehydrogenase (NAD+): HEP85_04080, HEP85_05085, HEP85_09400, HEP85_12905, HEP85_22635, HEP85_25100.
- Melatonin => 6-Hydroxymelatonin. Melatonin + [Reduced NADPH---hemoprotein reductase] + Oxygen <=> 6-Hydroxymelatonin + [Oxidized NADPH---hemoprotein reductase] + H2O (R03629, EC 1.14.14.1). Catalysed by cytochrome P450 / NADPH-cytochrome P450 reductase: HEP85_35370, HEP85_39855.
